Pathway: Histidine metabolism - Bacillus cereus Q1
KEGG pathway bcq00340
Organism: Bacillus cereus Q1 (Prokaryotes > Bacteria > Bacilli > Bacillus)
Genes are placed on KEGG's reference pathway by orthology. The organism may not use every step.
Class: Metabolism > Amino acid metabolism

## Histidine biosynthesis, PRPP => histidine (module M00026, complete in this genome)
1. 5-Phospho-alpha-D-ribose 1-diphosphate <=> 1-(5-Phospho-D-ribosyl)-ATP. 1-(5-Phospho-D-ribosyl)-ATP + Diphosphate <=> ATP + 5-Phospho-alpha-D-ribose 1-diphosphate (R01071, EC 2.4.2.17). Catalysed by ATP phosphoribosyltransferase: hisG (BCQ_1478); ATP phosphoribosyltransferase regulatory subunit: hisZ (BCQ_1477).
2. 1-(5-Phospho-D-ribosyl)-ATP => Phosphoribosyl-AMP. 1-(5-Phospho-D-ribosyl)-ATP + H2O <=> Phosphoribosyl-AMP + Diphosphate (R04035, EC 3.6.1.31). Catalysed by phosphoribosyl-ATP pyrophosphohydrolase: hisE (BCQ_1485).
3. Phosphoribosyl-AMP => 5-(5-Phospho-D-ribosylaminoformimino)-1-(5-phosphoribosyl)-imidazole-4-carboxamide. Phosphoribosyl-AMP + H2O <=> 5-(5-Phospho-D-ribosylaminoformimino)-1-(5-phosphoribosyl)-imidazole-4-carboxamide (R04037, EC 3.5.4.19). Catalysed by phosphoribosyl-AMP cyclohydrolase: hisI (BCQ_1484).
4. 5-(5-Phospho-D-ribosylaminoformimino)-1-(5-phosphoribosyl)-imidazole-4-carboxamide <=> N-(5'-Phospho-D-1'-ribulosylformimino)-5-amino-1-(5''-phospho-D-ribosyl)-4-imidazolecarboxamide (R04640, EC 5.3.1.16). Catalysed by phosphoribosylformimino-5-aminoimidazole carboxamide ribotide isomerase: hisA (BCQ_1482).
5. N-(5'-Phospho-D-1'-ribulosylformimino)-5-amino-1-(5''-phospho-D-ribosyl)-4-imidazolecarboxamide => D-erythro-1-(Imidazol-4-yl)glycerol 3-phosphate. N-(5'-Phospho-D-1'-ribulosylformimino)-5-amino-1-(5''-phospho-D-ribosyl)-4-imidazolecarboxamide + L-Glutamine <=> D-erythro-1-(Imidazol-4-yl)glycerol 3-phosphate + 1-(5'-Phosphoribosyl)-5-amino-4-imidazolecarboxamide + L-Glutamate (R04558, EC 4.3.2.10). Catalysed by imidazole glycerol-phosphate synthase subunit HisF: hisF (BCQ_1483); imidazole glycerol-phosphate synthase subunit HisH: hisH (BCQ_1481).
6. D-erythro-1-(Imidazol-4-yl)glycerol 3-phosphate => 3-(Imidazol-4-yl)-2-oxopropyl phosphate. D-erythro-1-(Imidazol-4-yl)glycerol 3-phosphate <=> 3-(Imidazol-4-yl)-2-oxopropyl phosphate + H2O (R03457, EC 4.2.1.19). Catalysed by imidazoleglycerol-phosphate dehydratase: hisB (BCQ_1480).
7. 3-(Imidazol-4-yl)-2-oxopropyl phosphate <=> L-Histidinol phosphate. L-Histidinol phosphate + 2-Oxoglutarate <=> 3-(Imidazol-4-yl)-2-oxopropyl phosphate + L-Glutamate (R03243, EC 2.6.1.9). Catalysed by histidinol-phosphate aminotransferase: hisC-1 (BCQ_1587), hisC (BCQ_2785).
8. L-Histidinol phosphate => L-Histidinol. L-Histidinol phosphate + H2O <=> L-Histidinol + Orthophosphate (R03013, EC 3.1.3.15). Catalysed by histidinol-phosphatase (PHP family): hisK (BCQ_1486).
9. L-Histidinol => L-Histidinal. L-Histidinol + NAD+ <=> L-Histidinal + NADH + H+ (R03012, EC 1.1.1.23). Catalysed by histidinol dehydrogenase: hisD (BCQ_1479).
10. L-Histidinal => L-Histidine. L-Histidinal + H2O + NAD+ <=> L-Histidine + NADH + H+ (R01163, EC 1.1.1.23). Catalysed by histidinol dehydrogenase: hisD.

## Histidine degradation, histidine => N-formiminoglutamate => glutamate (module M00045, complete in this genome)
1. L-Histidine => Urocanate. L-Histidine <=> Urocanate + Ammonia (R01168, EC 4.3.1.3). Catalysed by histidine ammonia-lyase: hutH (BCQ_3452).
2. Urocanate => 4-Imidazolone-5-propanoate. 4-Imidazolone-5-propanoate <=> Urocanate + H2O (R02914, EC 4.2.1.49). Catalysed by urocanate hydratase: hutU (BCQ_3451).
3. 4-Imidazolone-5-propanoate => N-Formimino-L-glutamate. 4-Imidazolone-5-propanoate + H2O <=> N-Formimino-L-glutamate (R02288, EC 3.5.2.7). Catalysed by imidazolonepropionase: hutI (BCQ_3450).
4. N-Formimino-L-glutamate => N-Formyl-L-glutamate. Reaction R02286. No gene is listed for this step.
5. N-Formyl-L-glutamate => L-Glutamate. Reaction R00525. No gene is listed for this step.
  Alternative to steps 4-5: N-Formimino-L-glutamate => L-Glutamate. N-Formimino-L-glutamate + H2O <=> L-Glutamate + Formamide (R02285, EC 3.5.3.8). Catalysed by formiminoglutamase: hutG (BCQ_3449).

## Further reactions
  Imidazole-4-acetaldehyde => Imidazole-4-acetate. Imidazole-4-acetaldehyde + NAD+ + H2O <=> Imidazole-4-acetate + NADH + H+ (R04065, EC 1.2.1.3). Catalysed by aldehyde dehydrogenase (NAD+): ywdH (BCQ_1358), aldA (BCQ_2670), dhaS (BCQ_3348).

## Modules complete in this genome
  Histidine biosynthesis, PRPP => histidine (M00026)
  Histidine degradation, histidine => N-formiminoglutamate => glutamate (M00045)
